Pathway: Carbon metabolism - Thermomonas sp. XSG
KEGG pathway thex01200
Organism: Thermomonas sp. XSG (Prokaryotes > Bacteria > other Gammaproteobacteria > Thermomonas)
Projected from a reference pathway through KEGG orthologs, so not all of it need apply to this organism.
Only part of this genome's gene assignments is listed here.
Class: Pathway map

Glycolysis, core module involving three-carbon compounds (module M00002, complete in this genome)
1. Glycerone phosphate <=> D-Glyceraldehyde 3-phosphate. D-Glyceraldehyde 3-phosphate <=> Glycerone phosphate (R01015, EC 5.3.1.1). Catalysed by triosephosphate isomerase (TIM): ICG51_000560.
2. D-Glyceraldehyde 3-phosphate <=> 3-Phospho-D-glyceroyl phosphate. D-Glyceraldehyde 3-phosphate + Orthophosphate + NAD+ <=> 3-Phospho-D-glyceroyl phosphate + NADH + H+ (R01061, EC 1.2.1.12). Catalysed by glyceraldehyde 3-phosphate dehydrogenase (phosphorylating): gap (ICG51_001924).
3. 3-Phospho-D-glyceroyl phosphate <=> 3-Phospho-D-glycerate. Reaction R01512.
4. 3-Phospho-D-glycerate <=> 2-Phospho-D-glycerate. Reaction R01518.
5. 2-Phospho-D-glycerate <=> Phosphoenolpyruvate. 2-Phospho-D-glycerate <=> Phosphoenolpyruvate + H2O (R00658, EC 4.2.1.11). Catalysed by enolase 1/2/3: eno (ICG51_000697).
6. Phosphoenolpyruvate => Pyruvate. ATP + Pyruvate <=> ADP + Phosphoenolpyruvate (R00200, EC 2.7.1.40). Catalysed by pyruvate kinase: pyk (ICG51_001933).

Pentose phosphate pathway, non-oxidative phase, fructose-6P => ribose-5P (module M00007, complete in this genome)
1. D-Fructose 6-phosphate + D-Glyceraldehyde 3-phosphate <=> D-Erythrose 4-phosphate + D-Xylulose 5-phosphate (R01067, EC 2.2.1.1). Catalysed by transketolase: tkt (ICG51_001915).
2. D-Erythrose 4-phosphate + D-Fructose 6-phosphate <=> Sedoheptulose 7-phosphate + D-Glyceraldehyde 3-phosphate. Sedoheptulose 7-phosphate + D-Glyceraldehyde 3-phosphate <=> D-Erythrose 4-phosphate + D-Fructose 6-phosphate (R08575, EC 2.2.1.2). Catalysed by transaldolase: tal (ICG51_001610).
3. Sedoheptulose 7-phosphate + D-Glyceraldehyde 3-phosphate <=> D-Ribose 5-phosphate + D-Xylulose 5-phosphate (R01641, EC 2.2.1.1). Catalysed by transketolase: tkt.
4. D-Xylulose 5-phosphate <=> D-Ribulose 5-phosphate. Reaction R01529.
5. D-Ribulose 5-phosphate <=> D-Ribose 5-phosphate. D-Ribose 5-phosphate <=> D-Ribulose 5-phosphate (R01056, EC 5.3.1.6). Catalysed by ribose 5-phosphate isomerase A: rpiA (ICG51_001839).

Glycine cleavage system (module M00621, complete in this genome)
1. Glycine + Lipoylprotein <=> [Protein]-S8-aminomethyldihydrolipoyllysine + CO2 (R03425, EC 1.4.4.2). Catalysed by glycine cleavage system P protein (glycine dehydrogenase): gcvP (ICG51_002199).
2. [Protein]-S8-aminomethyldihydrolipoyllysine + Tetrahydrofolate <=> Dihydrolipoylprotein + 5,10-Methylenetetrahydrofolate + Ammonia (R04125, EC 2.1.2.10). Catalysed by glycine cleavage system T protein (aminomethyltransferase): gcvT (ICG51_002015).
3. Dihydrolipoylprotein => Lipoylprotein. Dihydrolipoylprotein + NAD+ <=> Lipoylprotein + NADH + H+ (R03815, EC 1.8.1.4). Catalysed by dihydrolipoyl dehydrogenase: lpdA (ICG51_000333), lpdA (ICG51_001867), lpdA (ICG51_001964).
4. From the substrate of step 2: Glycine + Tetrahydrofolate => Ammonia + 5,10-Methylenetetrahydrofolate. Glycine + Tetrahydrofolate + NAD+ <=> 5,10-Methylenetetrahydrofolate + Ammonia + CO2 + NADH + H+ (R01221, EC 1.4.1.27). Catalysed by glycine cleavage system P protein (glycine dehydrogenase): gcvP; dihydrolipoyl dehydrogenase: lpdA; glycine cleavage system T protein (aminomethyltransferase): gcvT; glycine cleavage system H protein: gcvH (ICG51_002016).

Citrate cycle, first carbon oxidation, oxaloacetate => 2-oxoglutarate (module M00010, complete in this genome)
1. Oxaloacetate + Acetyl-CoA <=> Citrate. Citrate + CoA <=> Acetyl-CoA + H2O + Oxaloacetate (R00351, EC 2.3.3.5). Catalysed by 2-methylcitrate synthase: prpC (ICG51_000773).
2. Citrate => Isocitrate. Citrate <=> cis-Aconitate + H2O (R01325, EC 4.2.1.3). Catalysed by aconitate hydratase 2 / 2-methylisocitrate dehydratase: acnB (ICG51_002787); aconitate hydratase A / 2-methylisocitrate dehydratase: acnA (ICG51_002783). Then: Isocitrate <=> cis-Aconitate + H2O (R01900, EC 4.2.1.3). Catalysed by aconitate hydratase 2 / 2-methylisocitrate dehydratase: acnB; aconitate hydratase A / 2-methylisocitrate dehydratase: acnA. Alternatively: Citrate <=> Isocitrate (R01324, EC 4.2.1.3). Catalysed by aconitate hydratase 2 / 2-methylisocitrate dehydratase: acnB; aconitate hydratase A / 2-methylisocitrate dehydratase: acnA.
3. Isocitrate => 2-Oxoglutarate. Reaction R01899 then R00268 or R00267 or R00709.

Entner-Doudoroff pathway, glucose-6P => glyceraldehyde-3P + pyruvate (module M00008, complete in this genome)
1. beta-D-Glucose 6-phosphate => D-Glucono-1,5-lactone 6-phosphate. beta-D-Glucose 6-phosphate + NADP+ <=> D-Glucono-1,5-lactone 6-phosphate + NADPH + H+ (R02736, EC 1.1.1.363, 1.1.1.49). Catalysed by glucose-6-phosphate 1-dehydrogenase: zwf (ICG51_002520).
2. D-Glucono-1,5-lactone 6-phosphate => 6-Phospho-D-gluconate. D-Glucono-1,5-lactone 6-phosphate + H2O <=> 6-Phospho-D-gluconate (R02035, EC 3.1.1.31). Catalysed by 6-phosphogluconolactonase: pgl (ICG51_002519).
3. 6-Phospho-D-gluconate => 2-Dehydro-3-deoxy-6-phospho-D-gluconate. Reaction R02036.
4. 2-Dehydro-3-deoxy-6-phospho-D-gluconate <=> D-Glyceraldehyde 3-phosphate + Pyruvate. Reaction R05605.

Pentose phosphate pathway (Pentose phosphate cycle) (module M00004, partly present)
1. beta-D-Glucose 6-phosphate => D-Glucono-1,5-lactone 6-phosphate. Reaction R02736 (zwf), as in step 1 of module M00008. Alternatively: beta-D-Glucose 6-phosphate + NAD+ <=> D-Glucono-1,5-lactone 6-phosphate + NADH + H+ (R10907, EC 1.1.1.363). Catalysed by glucose-6-phosphate 1-dehydrogenase: zwf.
2. D-Glucono-1,5-lactone 6-phosphate => 6-Phospho-D-gluconate. Reaction R02035 (pgl), as in step 2 of module M00008.
3. 6-Phospho-D-gluconate => D-Ribulose 5-phosphate. Reaction R01528 or R10221.
4. D-Ribulose 5-phosphate <=> D-Xylulose 5-phosphate. Reaction R01529.
5. From the product of step 3: D-Ribulose 5-phosphate <=> D-Ribose 5-phosphate. Reaction R01056 (rpiA), as in step 5 of module M00007.
6. D-Ribose 5-phosphate + D-Xylulose 5-phosphate <=> Sedoheptulose 7-phosphate + D-Glyceraldehyde 3-phosphate. Reaction R01641 (tkt), as in step 3 of module M00007.
7. Sedoheptulose 7-phosphate + D-Glyceraldehyde 3-phosphate <=> D-Erythrose 4-phosphate + D-Fructose 6-phosphate. Reaction R08575 (tal), as in step 2 of module M00007.
8. D-Erythrose 4-phosphate + D-Xylulose 5-phosphate <=> D-Fructose 6-phosphate + D-Glyceraldehyde 3-phosphate. Reaction R01067 (tkt), as in step 1 of module M00007.
9. D-Fructose 6-phosphate <=> alpha-D-Glucose 6-phosphate. alpha-D-Glucose 6-phosphate <=> D-Fructose 6-phosphate (R13199, EC 5.3.1.9). Catalysed by glucose-6-phosphate isomerase: pgi (ICG51_000454).
10. alpha-D-Glucose 6-phosphate <=> beta-D-Glucose 6-phosphate (R02739, EC 5.3.1.9). Catalysed by glucose-6-phosphate isomerase: pgi.

Serine biosynthesis, glycerate-3P => serine (module M00020, partly present)
1. 3-Phospho-D-glycerate => 3-Phosphonooxypyruvate. 3-Phospho-D-glycerate + NAD+ <=> 3-Phosphonooxypyruvate + NADH + H+ (R01513, EC 1.1.1.95). Catalysed by D-3-phosphoglycerate dehydrogenase / 2-oxoglutarate reductase: serA (ICG51_002593).
2. 3-Phosphonooxypyruvate => O-Phospho-L-serine. O-Phospho-L-serine + 2-Oxoglutarate <=> 3-Phosphonooxypyruvate + L-Glutamate (R04173, EC 2.6.1.52). Catalysed by phosphoserine aminotransferase: serC (ICG51_002740).
3. O-Phospho-L-serine => L-Serine. Reaction R00582.

C4-dicarboxylic acid cycle, NADP - malic enzyme type (module M00172, partly present)
1. Phosphoenolpyruvate => Oxaloacetate. Orthophosphate + Oxaloacetate <=> H2O + Phosphoenolpyruvate + CO2 (R00345, EC 4.1.1.31). Catalysed by phosphoenolpyruvate carboxylase: ppc (ICG51_000972).
2. Oxaloacetate <=> (S)-Malate. Reaction R00343.
3. (S)-Malate <=> Pyruvate + CO2. (S)-Malate + NADP+ <=> Pyruvate + CO2 + NADPH + H+ (R00216, EC 1.1.1.40). Catalysed by malate dehydrogenase (oxaloacetate-decarboxylating)(NADP+): ICG51_000949.
4. Pyruvate => Phosphoenolpyruvate. Reaction R00206.

Further reactions
* Acetyl-CoA => Malonyl-CoA. ATP + Acetyl-CoA + HCO3- <=> ADP + Orthophosphate + Malonyl-CoA (R00742, EC 6.4.1.2). Catalysed by acetyl-CoA carboxylase, biotin carboxylase subunit: accC (ICG51_001802); acetyl-CoA carboxylase carboxyl transferase subunit beta: ICG51_000563; acetyl-CoA carboxylase biotin carboxyl carrier protein: ICG51_001803.
* Succinate <=> Fumarate. Quinone + Succinate <=> Hydroquinone + Fumarate (R02164, EC 1.3.5.1). Catalysed by succinate dehydrogenase cytochrome b subunit: sdhC (ICG51_002715); succinate dehydrogenase membrane anchor subunit: sdhD (ICG51_002716).
* Crotonoyl-CoA <=> (S)-3-Hydroxybutanoyl-CoA. (S)-3-Hydroxybutanoyl-CoA <=> Crotonoyl-CoA + H2O (R03026, EC 4.2.1.150). Catalysed by short-chain-enoyl-CoA hydratase: ICG51_002412.
* Acetoacetyl-CoA <=> Acetyl-CoA. 2 Acetyl-CoA <=> CoA + Acetoacetyl-CoA (R00238, EC 2.3.1.9). Catalysed by acetyl-CoA C-acetyltransferase: ICG51_001301, ICG51_002624.
* Pyruvate => Phosphoenolpyruvate. ATP + Pyruvate + H2O <=> AMP + Phosphoenolpyruvate + Orthophosphate (R00199, EC 2.7.9.2). Catalysed by pyruvate, water dikinase: ppsA (ICG51_000111).
* Succinate <=> Succinyl-CoA. ATP + Succinate + CoA <=> ADP + Orthophosphate + Succinyl-CoA (R00405, EC 6.2.1.5). Catalysed by succinyl-CoA synthetase alpha subunit: sucD (ICG51_001035); succinyl-CoA synthetase beta subunit: sucC (ICG51_001036).
* Acetoacetyl-CoA <=> (R)-3-Hydroxybutanoyl-CoA. (R)-3-Hydroxybutanoyl-CoA + NADP+ <=> Acetoacetyl-CoA + NADPH + H+ (R01977, EC 1.1.1.36). Catalysed by acetoacetyl-CoA reductase: phbB (ICG51_002677).
* Hydrogen peroxide => Oxygen. 2 Hydrogen peroxide <=> Oxygen + 2 H2O (R00009, EC 1.11.1.6). Catalysed by catalase: ICG51_000576, ICG51_001661.
* Glycine => L-Serine. 5,10-Methylenetetrahydrofolate + Glycine + H2O <=> Tetrahydrofolate + L-Serine (R00945, EC 2.1.2.1). Catalysed by glycine hydroxymethyltransferase: ICG51_001091.
* Acetate => Acetyl-CoA. ATP + Acetate + CoA <=> AMP + Diphosphate + Acetyl-CoA (R00235, EC 6.2.1.1). Catalysed by acetyl-CoA synthetase: acs (ICG51_001598).
* 10-Formyltetrahydrofolate => 5,10-Methenyltetrahydrofolate. 5,10-Methenyltetrahydrofolate + H2O <=> 10-Formyltetrahydrofolate + H+ (R01655, EC 3.5.4.9). Catalysed by methylenetetrahydrofolate dehydrogenase (NADP+) / methenyltetrahydrofolate cyclohydrolase: folD (ICG51_000120).
* 5,10-Methenyltetrahydrofolate => 5,10-Methylenetetrahydrofolate. 5,10-Methylenetetrahydrofolate + NADP+ <=> 5,10-Methenyltetrahydrofolate + NADPH (R01220, EC 1.5.1.5). Catalysed by methylenetetrahydrofolate dehydrogenase (NADP+) / methenyltetrahydrofolate cyclohydrolase: folD.
* 5,10-Methylenetetrahydrofolate => 5-Methyltetrahydrofolate. 5-Methyltetrahydrofolate + NAD+ <=> 5,10-Methylenetetrahydrofolate + NADH + H+ (R07168, EC 1.5.1.54). Catalysed by methylenetetrahydrofolate reductase (NADH): metF (ICG51_000933).
* O-Acetyl-L-serine + Hydrogen sulfide => L-Cysteine. O-Acetyl-L-serine + Hydrogen sulfide <=> L-Cysteine + Acetate (R00897, EC 2.5.1.47). Catalysed by cysteine synthase: ICG51_000404.
* 2-Methylcitrate => 2-Methyl-trans-aconitate. 2-Methylcitrate <=> 2-Methyl-trans-aconitate + H2O (R11263, EC 4.2.1.117). Catalysed by 2-methylcitrate dehydratase (2-methyl-trans-aconitate forming): acnD (ICG51_001702).
* 2-Methyl-trans-aconitate <=> (Z)-But-2-ene-1,2,3-tricarboxylate (R11264, EC 5.3.3.-). Catalysed by 2-methylaconitate isomerase: prpF (ICG51_001700).
* (Z)-But-2-ene-1,2,3-tricarboxylate <=> (2S,3R)-3-Hydroxybutane-1,2,3-tricarboxylate. (2S,3R)-3-Hydroxybutane-1,2,3-tricarboxylate <=> (Z)-But-2-ene-1,2,3-tricarboxylate + H2O (R04425, EC 4.2.1.99). Catalysed by aconitate hydratase 2 / 2-methylisocitrate dehydratase: acnB; aconitate hydratase A / 2-methylisocitrate dehydratase: acnA.
* Isocitrate => Glyoxylate. Isocitrate <=> Succinate + Glyoxylate (R00479, EC 4.1.3.1). Catalysed by isocitrate/methylisocitrate lyase: aceA (ICG51_001182).
* Pyruvate => Acetyl-CoA. Pyruvate + CoA + NAD+ <=> Acetyl-CoA + CO2 + NADH + H+ (R00209, EC 1.2.1.104). Catalysed by pyruvate dehydrogenase E1 component: aceE (ICG51_000948); dihydrolipoyl dehydrogenase: lpdA; pyruvate dehydrogenase E2 component (dihydrolipoyllysine-residue acetyltransferase): aceF (ICG51_001963).
* 2-Oxoglutarate => Succinyl-CoA. 2-Oxoglutarate + CoA + NAD+ <=> Succinyl-CoA + CO2 + NADH + H+ (R08549, EC 1.2.1.105). Catalysed by dihydrolipoyl dehydrogenase: lpdA; 2-oxoglutarate dehydrogenase E2 component (dihydrolipoamide succinyltransferase): sucB (ICG51_000332).
* alpha-D-Glucose 6-phosphate <=> beta-D-Fructose 6-phosphate (R02740, EC 5.3.1.9). Catalysed by glucose-6-phosphate isomerase: pgi.
* L-Serine => Ammonia + Pyruvate. L-Serine <=> Pyruvate + Ammonia (R00220, EC 4.3.1.19). Catalysed by threonine dehydratase: ICG51_001498.
* Formaldehyde => Formate. S-Formylglutathione + H2O <=> Formate + Glutathione (R00527, EC 3.1.2.12). Catalysed by S-formylglutathione hydrolase: fghA (ICG51_000969).

Other genes on the map
* prpB (ICG51_000774): methylisocitrate lyase [K03417; EC 4.1.3.30]

Modules complete in this genome
* Citrate cycle, first carbon oxidation, oxaloacetate => 2-oxoglutarate (M00010)
* Citrate cycle, second carbon oxidation, 2-oxoglutarate => oxaloacetate (M00011)
* Glyoxylate cycle (M00012)
* Glycolysis, core module involving three-carbon compounds (M00002)
* Glycolysis (Embden-Meyerhof pathway), glucose => pyruvate (M00001)
* Pentose phosphate pathway, non-oxidative phase, fructose-6P => ribose-5P (M00007)
* Entner-Doudoroff pathway, glucose-6P => glyceraldehyde-3P + pyruvate (M00008)
* Glycine cleavage system (M00621)
* Pyruvate oxidation, pyruvate => acetyl-CoA (M00307)
* Methylcitrate cycle (M00982)
